Porphyrin and chlorophyll metabolism in an organism or community that the file does not name
Subsystem of model.sbml (mishakula-group/BioEMMA_article), a genome-scale metabolic model of an organism or community that the file does not name. It holds 33 reactions and 40 genes.
The model file names no subsystems; reactions are grouped by the subsystem or pathway that their identifiers have in BiGG, VMH, KEGG or MetaCyc, so a group may be only a fragment of its pathway.

1. NADH:cob(III)alamine oxidoreductase (rxn00072_c), EC 1.16.1.3
   2 H2O + NAD + H+ + 2 Vitamin B12r ⇌ NADH + 2 Aquacobalamin  (cytosol)
   Genes: eco:b3844

2. Bilirubin:oxygen oxidoreductase (rxn01724_c), EC 1.3.3.5
   O2 + 2 Bilirubin → 2 H2O + 2 Biliverdin  (cytosol)
   Genes: pue:FV140_01735

3. S-Adenosyl-L-Methionine:1-Precorrin-6Y C5,15-Methyltransferase (C-12-Decarboxylating) (rxn03491_c), EC 2.1.1.132
   2 S-Adenosyl-L-methionine + Precorrin 6B ⇌ CO2 + 2 S-Adenosyl-homocysteine + 2 H+ + Precorrin 8  (cytosol)
   Genes: pmad:BAY61_06095

4. Precorrin 5 <=> Precorrin 6X (rxn03534_c), EC 2.1.1.152
   H2O + S-Adenosyl-L-methionine + Precorrin 5 ⇌ S-Adenosyl-homocysteine + Acetate + 2 H+ + Precorrin 6A  (cytosol)
   Genes: mbry:B1812_16085

5. S-Adenosyl-L-Methionine:Cobalt-Precorrin-5B (C1)-Methyltransferase (rxn07587_c), EC 2.1.1.195
   S-Adenosyl-L-methionine + Cobalt-precorrin 5B ⇌ S-Adenosyl-homocysteine + H+ + Cobalt-precorrin 6  (cytosol)
   Genes: fpra:CG447_11805 or pth:PTH_0951 or fpa:FPR_29210 or fpr:FP2_02770

6. Uroporphyrinogen Methyltransferase (rxn35413_c), EC 2.1.1.107
   2 S-Adenosyl-L-methionine + UroporphyrinogenIII ⇌ 2 S-Adenosyl-homocysteine + H+ + Precorrin 2  (cytosol)
   Genes: mcun:NCTC10297_01190 or eco:b3368 or eco:b3803

7. S-Adenosyl-L-methionine:uroporphyrin-III C-methyltransferase (rxn02774_c), EC 1.3.1.76
   NAD + Precorrin 2 ⇌ NADH + 2 H+ + Sirohydrochlorin  (cytosol)
   Genes: mcun:NCTC10297_01190 or eco:b3368

8. Sirohydrochlorin Ferrochelatase (rxn28987_c), EC 4.99.1.4
   Sirohydrochlorin + Fe2+ ⇌ 2 H+ + Siroheme  (cytosol)
   Genes: mcun:NCTC10297_01190 or eco:b3368

9. Anaerobic Cobalt Chelatase (rxn37661_c), EC 4.99.1.3
   Co2+ + Sirohydrochlorin ⇌ 2 H+ + Cobalt-precorrin 2  (cytosol)
   Genes: kal:KALB_1452

10. ATP:cob(I)yrinic acid-a,c-diamide Cobeta-adenosyltransferase (rxn03535_c), EC 2.5.1.17
   ATP + Cob(I)yrinate diamide ⇌ Triphosphate + Adenosyl cobyrinate diamide  (cytosol)
   Genes: eco:b1270

11. ATP:cobinamide Cobeta-adenosyltransferase (rxn05029_c), EC 2.5.1.17
   ATP + Cobinamide ⇌ Triphosphate + Adenosyl cobinamide  (cytosol)
   Genes: eco:b1270

12. Atp:Cob(I)Alamin Co-Beta-Adenosyltransferase (rxn08194_c), EC 2.5.1.17
   ATP + Cbl ⇌ Calomide + Triphosphate  (cytosol)
   Genes: eco:b2459 or eco:b1270

13. Cobs (rxn19322_c), EC 2.7.8.26
   alpha-Ribazole + Adenosylcobinamide-GDP ⇌ H+ + GMP + Calomide  (cytosol)
   Genes: eco:b1992

14. Adenosyl cobinamide kinase (rxn03536_c), EC 2.7.1.156
   ATP + Adenosyl cobinamide ⇌ ADP + H+ + Adenosyl cobinamide phosphate  (cytosol)
   Genes: eco:b1993

15. Adenosyl cobinamide phosphate guanyltransferase (rxn03537_c), EC 2.7.7.62
   GTP + Adenosyl cobinamide phosphate ⇌ PPi + Adenosylcobinamide-GDP  (cytosol)
   Genes: eco:b1993

16. rxn04413 (rxn04413_c), EC 2.7.1.156
   GTP + Adenosyl cobinamide ⇌ GDP + H+ + Adenosyl cobinamide phosphate  (cytosol)
   Genes: eco:b1993

17. Adenosylcobinamide-Phosphate Synthase (rxn24142_c), EC 6.3.1.10
   ATP + (R)-1-Aminopropan-2-yl phosphate + Adenosylcobyric acid ⇌ ADP + Phosphate + H+ + Adenosyl cobinamide phosphate  (cytosol)
   Genes: rso:RSc2392 or thv:ADU37_CDS17790

18. adenosylcobyric acid:(R)-1-aminopropan-2-ol ligase (ADP-forming) (rxn05054_c), EC 6.3.1.10
   ATP + 1-Aminopropan-2-ol + Adenosylcobyric acid ⇌ ADP + Phosphate + H+ + Adenosyl cobinamide  (cytosol)
   Genes: rso:RSc2392 or thv:ADU37_CDS17790

19. Ferroxidase, Iron Ii:Oxygen Oxidoreductase (rxn31826_c), EC 1.16.3.1
   O2 + 4 H+ + 4 Fe2+ ⇌ 2 H2O + 4 fe3  (cytosol)
   Genes: eco:b3336 or txi:TH3_14525 or aef:GEV26_12440

20. RXN-10642 (rxn35415_c), EC 4.1.1.37
   4 H+ + UroporphyrinogenI → 4 CO2 + CoproporphyrinogenI  (cytosol)
   Genes: eco:b3997

21. CobT (rxn38087_c), EC 2.4.2.21
   Nicotinate ribonucleotide + Dimethylbenzimidazole ⇌ H+ + Niacin + alpha-Ribazole 5'-phosphate  (cytosol)
   Genes: bpsa:BBU_1201 or eco:b1991

22. alpha-ribazole 5-phosphate phosphatase (rxn03150_c), EC 3.1.3.73
   H2O + alpha-Ribazole 5'-phosphate → Phosphate + alpha-Ribazole  (cytosol)
   Genes: eco:b0638

23. (S)-4-Amino-5-oxopentanoate 4,5-aminomutase (rxn38136_c), EC 5.4.3.8
   L-Glutamate1-semialdehyde ⇌ 5-Aminolevulinate  (cytosol)
   Genes: snr:SNOUR_37845 or eco:b0154

24. 5-Aminolevulinate hydro-lyase(adding 5-aminolevulinate and (rxn28081_c), EC 4.2.1.24
   2 5-Aminolevulinate → 2 H2O + H+ + Porphobilinogen  (cytosol)
   Genes: eco:b0369

25. (4-[2-carboxyethyl]-3-[carboxymethyl]pyrrol-2-yl)methyltransferase (hydrolysing) (rxn30743_c), EC 2.5.1.61, 4.3.1.8
   H2O + 4 Porphobilinogen → 4 NH3 + Hydroxymethylbilane  (cytosol)
   Genes: ecx:EcHS_A4025

26. Hydroxymethylbilane hydro-lyase(cyclizing) (rxn31104_c), EC 4.2.1.75
   Hydroxymethylbilane ⇌ H2O + UroporphyrinogenIII  (cytosol)
   Genes: eco:b3804 or cai:Caci_6178

27. Uroporphyrinogen Iii Decarboxylase (rxn27432_c), EC 4.1.1.37
   4 H+ + UroporphyrinogenIII → 4 CO2 + CoproporphyrinogenIII  (cytosol)
   Genes: eco:b3997

28. Coproporphyrinogen Iii Oxidase (rxn25989_c), EC 1.3.3.3
   O2 + 2 H+ + CoproporphyrinogenIII → 2 H2O + 2 CO2 + ProtoporphyrinogenIX  (cytosol)
   Genes: eco:b2436

29. protoporphyrinogen IX:menaquinone oxidoreductase (rxn16331_c), EC 1.3.5.3
   ProtoporphyrinogenIX + 3 mql7 ⇌ Protoporphyrin + 3 Menaquinol  (cytosol)
   Genes: eco:b3850

30. FCLT (rxn30378_c), EC 4.99.1.1
   Protoporphyrin + Fe2+ ⇌ Heme + 2 H+  (cytosol)
   Genes: eco:b0475

31. Heme O Biosynthesis (rxn38143_c), EC 2.5.1.-
   H2O + Heme + Farnesyldiphosphate ⇌ PPi + H+ + hemeO  (cytosol)
   Genes: eco:b0428

32. Magnesium-protoporphyrin IX chelatase (rxn38539_c), EC 6.6.1.1
   H2O + ATP + Mg + Protoporphyrin ⇌ ADP + Phosphate + 3 H+ + Mg-protoporphyrin IX  (cytosol)
   Genes: paut:Pdca_14000 or sta:STHERM_c13550

33. Coproporphyrinogen-Iii:S-Adenosyl-L-Methionine Oxidoreductase(Decarboxylating) (rxn32318_c), EC 1.3.98.3, 1.3.99.22
   2 S-Adenosyl-L-methionine + CoproporphyrinogenIII ⇌ 2 CO2 + 2 L-Methionine + ProtoporphyrinogenIX + 2 5'-Deoxyadenosine  (cytosol)
   Genes: cap:CLDAP_23350 or eco:b3867 or slp:Slip_0773

Genes: eco:b3844, pue:FV140_01735, mcun:NCTC10297_01190, eco:b3368, eco:b0638, pmad:BAY61_06095, mbry:B1812_16085, eco:b1270, eco:b1993, rso:RSc2392, thv:ADU37_CDS17790, fpra:CG447_11805, pth:PTH_0951, fpa:FPR_29210, fpr:FP2_02770, eco:b2459, eco:b3850, eco:b1992, eco:b2436, eco:b3997, eco:b0369, eco:b0475, ecx:EcHS_A4025, eco:b3804, cai:Caci_6178, eco:b3336, txi:TH3_14525, aef:GEV26_12440, cap:CLDAP_23350, eco:b3867, slp:Slip_0773, eco:b3803, kal:KALB_1452, bpsa:BBU_1201, eco:b1991, snr:SNOUR_37845, eco:b0154, eco:b0428, paut:Pdca_14000, sta:STHERM_c13550